Cardiolipin Biosynthesis CL(15:0/i-15:0/a-21:0/i-22:0) (SMP0663521)

Organism: Rattus norvegicus
Category: Metabolite Pathway / Metabolic
Propagated by homology from SMP0223008

Description
Cardiolipin (CL) is an important component of the inner mitochondrial membrane where it constitutes about 20% of the total lipid composition. It is essential for the optimal function of numerous enzymes that are involved in mitochondrial energy metabolism (Wikipedia). Cardiolipin biosynthesis occurs mainly in the mitochondria, but there also exists an alternative synthesis route for CDP-diacylglycerol that takes place in the endoplasmic reticulum. This second route may supplement this pathway. All membrane-localized enzymes are coloured dark green in the image. First, dihydroxyacetone phosphate (or glycerone phosphate) from glycolysis is used by the cytosolic enzyme glycerol-3-phosphate dehydrogenase [NAD(+)] to synthesize sn-glycerol 3-phosphate. Second, the mitochondrial outer membrane enzyme glycerol-3-phosphate acyltransferase esterifies an acyl-group to the sn-1 position of sn-glycerol 3-phosphate to form 1-acyl-sn-glycerol 3-phosphate (lysophosphatidic acid or LPA). Third, the enzyme 1-acyl-sn-glycerol-3-phosphate acyltransferase converts LPA into phosphatidic acid (PA or 1,2-diacyl-sn-glycerol 3-phosphate) by esterifying an acyl-group to the sn-2 position of the glycerol backbone. PA is then transferred to the inner mitochondrial membrane to continue cardiolipin synthesis. Fourth, magnesium-dependent phosphatidate cytidylyltransferase catalyzes the conversion of PA into CDP-diacylglycerol. Fifth, CDP-diacylglycerol--glycerol-3-phosphate 3-phosphatidyltransferase synthesizes phosphatidylglycerophosphate (PGP). Sixth, phosphatidylglycerophosphatase and protein-tyrosine phosphatase dephosphorylates PGP to form phosphatidylglycerol (PG). Last, cardiolipin synthase catalyzes the synthesis of cardiolipin by transferring a phosphatidyl group from a second CDP-diacylglycerol to PG. It requires a divalent metal cation cofactor.

References
PMID 15057822, PMID 22673903, PMID 15489334, PMID 15632090